Path2Models BMID000000141790: Various types of N-glycan biosynthesis
Organism: Halomicrobium mukohataei (strain ATCC 700874 / DSM 12286 / JCM 9738 / NCIMB 13541)
1 reaction and 2 genes.
The model assigns no subsystems; reactions are grouped by the KEGG pathway of their KEGG reaction, so a group may be only a fragment of its pathway. Arrows are two-way because the pipeline did not curate directions.

1. R05976_c, EC 2.4.99.18
   Dolichyl diphosphate + MNXM9288 <=> Protein asparagine + MNXM9308  (intracellular)
   Genes: HMUK_RS07050 or HMUK_RS13340
   KEGG R05976